Pathway: Glycolysis / Gluconeogenesis - Enterococcus faecium DO
KEGG pathway efu00010
Organism: Enterococcus faecium DO (Prokaryotes > Bacteria > Bacilli > Enterococcus)
Genes are placed on KEGG's reference pathway by orthology. The organism may not use every step.
Class: Metabolism > Carbohydrate metabolism

Glycolysis (Embden-Meyerhof pathway), glucose => pyruvate (module M00001, complete in this genome)
Step 1: alpha-D-Glucose => alpha-D-Glucose 6-phosphate. ATP + alpha-D-Glucose <=> ADP + alpha-D-Glucose 6-phosphate (R01786, EC 2.7.1.2). Catalysed by glucokinase: glcK (HMPREF0351_11707).
Step 2: alpha-D-Glucose 6-phosphate <=> D-Fructose 6-phosphate (R13199, EC 5.3.1.9). Catalysed by glucose-6-phosphate isomerase: pgi (HMPREF0351_11738).
Step 3: D-Fructose 6-phosphate => D-Fructose 1,6-bisphosphate. ATP + D-Fructose 6-phosphate <=> ADP + D-Fructose 1,6-bisphosphate (R00756, EC 2.7.1.11). Catalysed by 6-phosphofructokinase 1: pfkA (HMPREF0351_11001).
Step 4: D-Fructose 1,6-bisphosphate <=> Glycerone phosphate + D-Glyceraldehyde 3-phosphate (R01068, EC 4.1.2.13). Catalysed by fructose-bisphosphate aldolase, class II: fba (HMPREF0351_10367), fba2 (HMPREF0351_10721), fba3 (HMPREF0351_10727).
Step 5: Glycerone phosphate <=> D-Glyceraldehyde 3-phosphate. D-Glyceraldehyde 3-phosphate <=> Glycerone phosphate (R01015, EC 5.3.1.1). Catalysed by triosephosphate isomerase (TIM): tpiA (HMPREF0351_12065).
Step 6: D-Glyceraldehyde 3-phosphate <=> 3-Phospho-D-glyceroyl phosphate. D-Glyceraldehyde 3-phosphate + Orthophosphate + NAD+ <=> 3-Phospho-D-glyceroyl phosphate + NADH + H+ (R01061, EC 1.2.1.12). Catalysed by glyceraldehyde 3-phosphate dehydrogenase (phosphorylating): gapA (HMPREF0351_11300), gap (HMPREF0351_12067).
Step 7: 3-Phospho-D-glyceroyl phosphate <=> 3-Phospho-D-glycerate. ATP + 3-Phospho-D-glycerate <=> ADP + 3-Phospho-D-glyceroyl phosphate (R01512, EC 2.7.2.3). Catalysed by phosphoglycerate kinase: pgk (HMPREF0351_12066).
Step 8: 3-Phospho-D-glycerate <=> 2-Phospho-D-glycerate. 2-Phospho-D-glycerate <=> 3-Phospho-D-glycerate (R01518, EC 5.4.2.11). Catalysed by 2,3-bisphosphoglycerate-dependent phosphoglycerate mutase: gpmA3 (HMPREF0351_11575), gpmA (HMPREF0351_10048).
Step 9: 2-Phospho-D-glycerate <=> Phosphoenolpyruvate. 2-Phospho-D-glycerate <=> Phosphoenolpyruvate + H2O (R00658, EC 4.2.1.11). Catalysed by enolase 1/2/3: eno (HMPREF0351_12064).
Step 10: Phosphoenolpyruvate => Pyruvate. ATP + Pyruvate <=> ADP + Phosphoenolpyruvate (R00200, EC 2.7.1.40). Catalysed by pyruvate kinase: pyk (HMPREF0351_11002).

Gluconeogenesis, oxaloacetate => fructose-6P (module M00003, complete in this genome)
Step 1: Oxaloacetate => Phosphoenolpyruvate. ATP + Oxaloacetate <=> ADP + Phosphoenolpyruvate + CO2 (R00341, EC 4.1.1.49). Catalysed by phosphoenolpyruvate carboxykinase (ATP): pck (HMPREF0351_10504).
Step 2: Phosphoenolpyruvate <=> 2-Phospho-D-glycerate. Reaction R00658 (eno), as in step 9 of module M00001.
Step 3: 2-Phospho-D-glycerate <=> 3-Phospho-D-glycerate. Reaction R01518 (gpmA3, gpmA), as in step 8 of module M00001.
Step 4: 3-Phospho-D-glycerate <=> 3-Phospho-D-glyceroyl phosphate. Reaction R01512 (pgk), as in step 7 of module M00001.
Step 5: 3-Phospho-D-glyceroyl phosphate <=> D-Glyceraldehyde 3-phosphate. Reaction R01061 (gapA, gap), as in step 6 of module M00001.
Step 6: D-Glyceraldehyde 3-phosphate <=> Glycerone phosphate. Reaction R01015 (tpiA), as in step 5 of module M00001.
Step 7: Glycerone phosphate + D-Glyceraldehyde 3-phosphate <=> D-Fructose 1,6-bisphosphate. Reaction R01068 (fba, fba2, fba3), as in step 4 of module M00001.
Step 8: D-Fructose 1,6-bisphosphate => D-Fructose 6-phosphate. D-Fructose 1,6-bisphosphate + H2O <=> D-Fructose 6-phosphate + Orthophosphate (R00762, EC 3.1.3.11). Catalysed by fructose-1,6-bisphosphatase III: fbp (HMPREF0351_12098).

Pyruvate oxidation, pyruvate => acetyl-CoA (module M00307, complete in this genome)
Step 1: Pyruvate + Thiamin diphosphate => 2-(alpha-Hydroxyethyl)thiamine diphosphate. Pyruvate + Thiamin diphosphate <=> 2-(alpha-Hydroxyethyl)thiamine diphosphate + CO2 (R00014, EC 1.2.4.1). Catalysed by pyruvate dehydrogenase E1 component subunit alpha: pdhA (HMPREF0351_11225); pyruvate dehydrogenase E1 component subunit beta: pdhB (HMPREF0351_11226).
Step 2: 2-(alpha-Hydroxyethyl)thiamine diphosphate + Enzyme N6-(lipoyl)lysine <=> [Dihydrolipoyllysine-residue acetyltransferase] S-acetyldihydrolipoyllysine + Thiamin diphosphate (R03270, EC 1.2.4.1). Catalysed by pyruvate dehydrogenase E1 component subunit alpha: pdhA; pyruvate dehydrogenase E1 component subunit beta: pdhB.
Step 3: [Dihydrolipoyllysine-residue acetyltransferase] S-acetyldihydrolipoyllysine <=> Acetyl-CoA + Enzyme N6-(dihydrolipoyl)lysine. Acetyl-CoA + Enzyme N6-(dihydrolipoyl)lysine <=> CoA + [Dihydrolipoyllysine-residue acetyltransferase] S-acetyldihydrolipoyllysine (R02569, EC 2.3.1.12). Catalysed by pyruvate dehydrogenase E2 component (dihydrolipoyllysine-residue acetyltransferase): aceF (HMPREF0351_11227).
Alternative to steps 1-3: Pyruvate => Acetyl-CoA. Pyruvate + CoA + NAD+ <=> Acetyl-CoA + CO2 + NADH + H+ (R00209, EC 1.2.1.104). Catalysed by pyruvate dehydrogenase E1 component subunit alpha: pdhA; pyruvate dehydrogenase E1 component subunit beta: pdhB; dihydrolipoyl dehydrogenase: lpdA (HMPREF0351_11228); pyruvate dehydrogenase E2 component (dihydrolipoyllysine-residue acetyltransferase): aceF. Alternatively: 2 Reduced ferredoxin + Acetyl-CoA + CO2 + 2 H+ <=> 2 Oxidized ferredoxin + Pyruvate + CoA (R01196, EC 1.2.7.1). Catalysed by pyruvate-ferredoxin/flavodoxin oxidoreductase: nifJ (HMPREF0351_11628). Alternatively: Pyruvate + CoA + Oxidized flavodoxin <=> Acetyl-CoA + CO2 + Reduced flavodoxin (R10866, EC 1.2.8.1). Catalysed by pyruvate-ferredoxin/flavodoxin oxidoreductase: nifJ.
Step 4: Enzyme N6-(dihydrolipoyl)lysine <=> Enzyme N6-(lipoyl)lysine. Enzyme N6-(dihydrolipoyl)lysine + NAD+ <=> Enzyme N6-(lipoyl)lysine + NADH + H+ (R07618, EC 1.8.1.4). Catalysed by dihydrolipoyl dehydrogenase: lpdA.

Further reactions
alpha-D-Glucose <=> beta-D-Glucose (R01602, EC 5.1.3.3). Catalysed by aldose 1-epimerase: galM3 (HMPREF0351_10491), galM (HMPREF0351_10416), galM2 (HMPREF0351_10448).
beta-D-Glucose => beta-D-Glucose 6-phosphate. ATP + beta-D-Glucose <=> ADP + beta-D-Glucose 6-phosphate (R01600, EC 2.7.1.2). Catalysed by glucokinase: glcK.
alpha-D-Glucose 6-phosphate <=> beta-D-Glucose 6-phosphate (R02739, EC 5.3.1.9). Catalysed by glucose-6-phosphate isomerase: pgi.
alpha-D-Glucose 6-phosphate <=> beta-D-Fructose 6-phosphate (R02740, EC 5.3.1.9). Catalysed by glucose-6-phosphate isomerase: pgi.
(S)-Lactate <=> Pyruvate. (S)-Lactate + NAD+ <=> Pyruvate + NADH + H+ (R00703, EC 1.1.1.27). Catalysed by L-lactate dehydrogenase: HMPREF0351_11377, ldh (HMPREF0351_12554).
Ethanol <=> Acetaldehyde. Ethanol + NAD+ <=> Acetaldehyde + NADH + H+ (R00754, EC 1.1.1.1). Catalysed by S-(hydroxymethyl)glutathione dehydrogenase / alcohol dehydrogenase: fdh (HMPREF0351_10336); acetaldehyde dehydrogenase / alcohol dehydrogenase: aad (HMPREF0351_10204).
D-Glucose 1-phosphate <=> alpha-D-Glucose 6-phosphate (R00959, EC 5.4.2.2). Catalysed by phosphoglucomutase: pgm2 (HMPREF0351_11988), pgm (HMPREF0351_11939).
D-Glucose => alpha-D-Glucose 6-phosphate. Protein N(pi)-phospho-L-histidine + D-Glucose <=> Protein histidine + alpha-D-Glucose 6-phosphate (R02738, EC 2.7.1.199). Catalysed by sugar PTS system EIIA component: ptsG2 (HMPREF0351_11013), crr (HMPREF0351_11798), HMPREF0351_13036; glucose PTS system EIICB or EIICBA component: HMPREF0351_13037.
Salicin => Salicin 6-phosphate. Protein N(pi)-phospho-L-histidine + Salicin <=> Protein histidine + Salicin 6-phosphate (R04394, EC 2.7.1.-). Catalysed by sugar PTS system EIIA component: ptsG2, crr, HMPREF0351_13036.
Salicin 6-phosphate => beta-D-Glucose 6-phosphate. Salicin 6-phosphate + H2O <=> Salicyl alcohol + beta-D-Glucose 6-phosphate (R05134, EC 3.2.1.86). Catalysed by 6-phospho-beta-glucosidase: licH (HMPREF0351_11991); 6-phospho-beta-glucosidase: ascB (HMPREF0351_11990), bglH (HMPREF0351_10377), bglA (HMPREF0351_10380), bglH3 (HMPREF0351_12922), bglH2 (HMPREF0351_10627), HMPREF0351_10637, bglB2 (HMPREF0351_12275), bglB (HMPREF0351_11061), HMPREF0351_10330.
Arbutin => Arbutin 6-phosphate. Protein N(pi)-phospho-L-histidine + Arbutin <=> Protein histidine + Arbutin 6-phosphate (R05132, EC 2.7.1.-). Catalysed by sugar PTS system EIIA component: ptsG2, crr, HMPREF0351_13036.
Arbutin 6-phosphate => beta-D-Glucose 6-phosphate. Arbutin 6-phosphate + H2O <=> Hydroquinone + beta-D-Glucose 6-phosphate (R05133, EC 3.2.1.86). Catalysed by 6-phospho-beta-glucosidase: licH; 6-phospho-beta-glucosidase: ascB, bglH, bglA, bglH3, bglH2, HMPREF0351_10637, bglB2, bglB, HMPREF0351_10330.

Modules complete in this genome
Glycolysis, core module involving three-carbon compounds (M00002)
Gluconeogenesis, oxaloacetate => fructose-6P (M00003)
Glycolysis (Embden-Meyerhof pathway), glucose => pyruvate (M00001)
Pyruvate oxidation, pyruvate => acetyl-CoA (M00307)
